One subsystem of AGORA2 Vibrio parahaemolyticus BB22OP, a genome-scale metabolic model of Vibrio parahaemolyticus BB22OP, version 2.01: 112 reactions and 30 genes.

- 2-Methylprop-2-enoyl-CoA + Water => (S)-3-Hydroxyisobutyryl-CoA in the cytosol. 3-hydroxyacyl-CoA dehydratase (3-hydroxyisobutyryl-CoA) (EC 4.2.1.17), encoded by (VPBB_RS20370 or VPBB_RS18080 or VPBB_RS18075 or VPBB_RS20365) or (VPBB_RS00130 or VPBB_RS10280 or WP_015313370.1 or WP_015313073.1).
- 2-methylcrotonoyl-CoA(4-) + Water <=> (2S,3S)-3-hydroxy-2-methylbutanoyl-CoA(4-) in the cytosol. 2-Methylprop-2-enoyl-CoA (2-Methylbut-2-enoyl-CoA) (EC 4.2.1.17), encoded by (VPBB_RS10280 or VPBB_RS00130 or WP_015313073.1 or WP_015313370.1) or (VPBB_RS18075 or VPBB_RS20365 or VPBB_RS20370 or VPBB_RS18080).
- (2S,3S)-3-hydroxy-2-methylbutanoyl-CoA(4-) + Nicotinamide adenine dinucleotide <=> 2-methylacetoacetyl-CoA(4-) + proton + Nicotinamide adenine dinucleotide - reduced in the cytosol. 3-hydroxyacyl-CoA dehydrogenase (2-Methylacetoacetyl-CoA) (EC 1.1.1.35), encoded by ((VPBB_RS20370 or VPBB_RS18080 or VPBB_RS18075 or VPBB_RS20365) and (VPBB_RS00130 or VPBB_RS10280)) or (VPBB_RS10280 or VPBB_RS00130).
- ATP + Coenzyme A + tetradecanoate (n-C14:0) => AMP + Diphosphate + Tetradecanoyl-CoA (n-C14:0CoA) in the cytosol. Fatty-Acid- Coenzyme A Ligase (Tetradecanoate) (EC 6.2.1.3), encoded by VPBB_RS04225 or WP_015296979.1 or VPBB_RS11420 or WP_015313396.1 or WP_015296839.1 or WP_015296840.1 or VPBB_RS01805 or WP_015296198.1 or VPBB_RS20520 or WP_005455511.1 or VPBB_RS09180 or VPBB_RS08065.
- ATP + Coenzyme A + Hexadecanoate (n-C16:0) => AMP + Palmitoyl-CoA (n-C16:0CoA) + Diphosphate in the cytosol. C160 Fatty Acid Activation (EC 6.2.1.3), encoded by VPBB_RS08065 or VPBB_RS09180 or WP_005455511.1 or WP_015296198.1 or VPBB_RS20520 or VPBB_RS01805 or WP_015296840.1 or WP_015313396.1 or WP_015296839.1 or WP_015296979.1 or VPBB_RS11420 or VPBB_RS04225.
- ATP + Coenzyme A + Hexadecenoate (n-C16:1) <=> AMP + Hexadecenoyl-CoA (n-C16:1CoA) + Diphosphate in the cytosol. Fatty-Acid- Coenzyme A Ligase (Hexadecenoate), encoded by WP_015296979.1 or VPBB_RS11420 or VPBB_RS04225 or WP_015296839.1 or WP_015313396.1 or VPBB_RS01805 or WP_015296840.1 or WP_015296198.1 or VPBB_RS20520 or WP_005455511.1 or VPBB_RS08065 or VPBB_RS09180.
- ATP + Coenzyme A + octadecanoate (n-C18:0) => AMP + Diphosphate + Stearoyl-CoA (n-C18:0CoA) in the cytosol. C180 Fatty Acid Activation (EC 6.2.1.3), encoded by VPBB_RS08065 or VPBB_RS09180 or WP_005455511.1 or WP_015296198.1 or VPBB_RS20520 or VPBB_RS01805 or WP_015296840.1 or WP_015313396.1 or WP_015296839.1 or WP_015296979.1 or VPBB_RS11420 or VPBB_RS04225.
- ATP + Coenzyme A + octadecenoate (n-C18:1) => AMP + Octadecenoyl-CoA (n-C18:1CoA) + Diphosphate in the cytosol. C181 Fatty Acid Activation (EC 6.2.1.3), encoded by VPBB_RS09180 or VPBB_RS08065 or WP_005455511.1 or WP_015296198.1 or VPBB_RS20520 or WP_015296840.1 or VPBB_RS01805 or WP_015296839.1 or WP_015313396.1 or VPBB_RS04225 or VPBB_RS11420 or WP_015296979.1.
- ATP + Coenzyme A + Fatty acid (Anteiso-C15:0) <=> fa4coa,Anteiso-C15:0 CoA Anteisopentadecanoyl-CoA + AMP + Diphosphate in the cytosol. fatty-acid--CoA ligase (ANTEISO15) (EC 6.2.1.3), encoded by VPBB_RS01805 or WP_015296840.1 or WP_015313396.1 or WP_015296839.1 or WP_015296979.1 or VPBB_RS11420 or VPBB_RS04225 or VPBB_RS08065 or VPBB_RS09180 or WP_005455511.1 or WP_015296198.1 or VPBB_RS20520.
- ATP + Coenzyme A + Fatty acid (Anteiso-C17:0) <=> fa12coa,Anteiso-C17:0 CoA Anteisoheptadecanoyl-CoA + AMP + Diphosphate in the cytosol. fatty-acid--CoA ligase (ANTEISO17) (EC 6.2.1.3), encoded by VPBB_RS01805 or WP_015296840.1 or WP_015296839.1 or WP_015313396.1 or WP_015296979.1 or VPBB_RS11420 or VPBB_RS04225 or VPBB_RS08065 or VPBB_RS09180 or WP_005455511.1 or VPBB_RS20520 or WP_015296198.1.
- ATP + Coenzyme A + Fatty acid (Iso-C14:0) <=> AMP + fa1coa,Iso-C14:0 CoA Isotetradecanoyl-CoA + Diphosphate in the cytosol. fatty-acid--CoA ligase (ISO14) (EC 6.2.1.3), encoded by WP_015296198.1 or VPBB_RS20520 or WP_005455511.1 or VPBB_RS09180 or VPBB_RS08065 or VPBB_RS04225 or WP_015296979.1 or VPBB_RS11420 or WP_015296839.1 or WP_015313396.1 or WP_015296840.1 or VPBB_RS01805.
- ATP + Coenzyme A + Fatty acid (Iso-C15:0) <=> AMP + fa3coa,Iso-C15:0 CoA Isopentadecanoyl-CoA + Diphosphate in the cytosol. fatty-acid--CoA ligase (ISO15) (EC 6.2.1.3), encoded by WP_005455511.1 or VPBB_RS09180 or VPBB_RS08065 or WP_015296198.1 or VPBB_RS20520 or WP_015296840.1 or VPBB_RS01805 or VPBB_RS04225 or WP_015296979.1 or VPBB_RS11420 or WP_015296839.1 or WP_015313396.1.
- ATP + Coenzyme A + Fatty acid (iso-C16:0) <=> AMP + fa6coa,Iso-C16:0 CoA Isohexadecanoyl-CoA + Diphosphate in the cytosol. fatty-acid--CoA ligase (ISO16) (EC 6.2.1.3), encoded by WP_005455511.1 or VPBB_RS08065 or VPBB_RS09180 or WP_015296198.1 or VPBB_RS20520 or VPBB_RS01805 or WP_015296840.1 or VPBB_RS11420 or WP_015296979.1 or VPBB_RS04225 or WP_015296839.1 or WP_015313396.1.
- ATP + Coenzyme A + Fatty acid (Iso-C17:0) <=> AMP + fa11coa, Iso-C17:0 CoA Isoheptadecanoyl-CoA + Diphosphate in the cytosol. fatty-acid--CoA ligase (ISO17) (EC 6.2.1.3), encoded by VPBB_RS04225 or VPBB_RS11420 or WP_015296979.1 or WP_015313396.1 or WP_015296839.1 or WP_015296840.1 or VPBB_RS01805 or VPBB_RS20520 or WP_015296198.1 or WP_005455511.1 or VPBB_RS09180 or VPBB_RS08065.
- Acetoacetyl-CoA + proton + Nicotinamide adenine dinucleotide - reduced <=> (S)-3-hydroxybutanoyl-CoA(4-) + Nicotinamide adenine dinucleotide in the cytosol. 3-hydroxyacyl-CoA dehydrogenase (acetoacetyl-CoA) (EC 1.1.1.35), encoded by ((VPBB_RS00130 or VPBB_RS10280) and (VPBB_RS18075 or VPBB_RS20365 or VPBB_RS20370 or VPBB_RS18080)) or (VPBB_RS00130 or VPBB_RS10280).
- (S)-3-hydroxybutanoyl-CoA(4-) <=> crotonoyl-CoA(4-) + Water in the cytosol. 3-hydroxyacyl-CoA dehydratase (3-hydroxybutanoyl-CoA) (EC 4.2.1.17), encoded by VPBB_RS00130 or VPBB_RS10280 or WP_015313073.1 or WP_015313370.1.
- 3-Oxohexanoyl-CoA + proton + Nicotinamide adenine dinucleotide - reduced <=> (S)-3-Hydroxyhexanoyl-CoA + Nicotinamide adenine dinucleotide in the cytosol. 3-hydroxyacyl-CoA dehydrogenase (3-oxohexanoyl-CoA) (EC 1.1.1.35), encoded by ((VPBB_RS10280 or VPBB_RS00130) and (VPBB_RS18075 or VPBB_RS20365 or VPBB_RS20370 or VPBB_RS18080)) or (VPBB_RS10280 or VPBB_RS00130).
- 3-Oxooctanoyl-CoA + proton + Nicotinamide adenine dinucleotide - reduced <=> (S)-3-Hydroxyoctanoyl-CoA + Nicotinamide adenine dinucleotide in the cytosol. 3-hydroxyacyl-CoA dehydrogenase (3-oxooctanoyl-CoA) (EC 1.1.1.35), encoded by ((VPBB_RS18075 or VPBB_RS20365 or VPBB_RS20370 or VPBB_RS18080) and (VPBB_RS00130 or VPBB_RS10280)) or (VPBB_RS00130 or VPBB_RS10280).
- (S)-3-Hydroxyoctanoyl-CoA <=> Water + trans-Oct-2-enoyl-CoA in the cytosol. 3-hydroxyacyl-CoA dehydratase (3-hydroxyoctanoyl-CoA) (EC 4.2.1.17), encoded by WP_015313073.1 or WP_015313370.1 or VPBB_RS00130 or VPBB_RS10280.
- 3-Oxodecanoyl-CoA + proton + Nicotinamide adenine dinucleotide - reduced <=> (S)-3-Hydroxydecanoyl-CoA + Nicotinamide adenine dinucleotide in the cytosol. 3-hydroxyacyl-CoA dehydrogenase (3-oxodecanoyl-CoA) (EC 1.1.1.35), encoded by ((VPBB_RS20370 or VPBB_RS18080 or VPBB_RS18075 or VPBB_RS20365) and (VPBB_RS10280 or VPBB_RS00130)) or (VPBB_RS10280 or VPBB_RS00130).
- (S)-3-Hydroxydecanoyl-CoA <=> trans-Dec-2-enoyl-CoA + Water in the cytosol. 3-hydroxyacyl-CoA dehydratase (3-hydroxydecanoyl-CoA) (EC 4.2.1.17), encoded by WP_015313073.1 or WP_015313370.1 or VPBB_RS10280 or VPBB_RS00130.
- 3-Oxododecanoyl-CoA + proton + Nicotinamide adenine dinucleotide - reduced <=> (S)-3-Hydroxydodecanoyl-CoA + Nicotinamide adenine dinucleotide in the cytosol. 3-hydroxyacyl-CoA dehydrogenase (3-oxododecanoyl-CoA) (EC 1.1.1.35), encoded by ((VPBB_RS20370 or VPBB_RS18080 or VPBB_RS18075 or VPBB_RS20365) and (VPBB_RS10280 or VPBB_RS00130)) or (VPBB_RS10280 or VPBB_RS00130).
- (S)-3-Hydroxydodecanoyl-CoA <=> trans-Dodec-2-enoyl-CoA + Water in the cytosol. 3-hydroxyacyl-CoA dehydratase (3-hydroxydodecanoyl-CoA) (EC 4.2.1.17), encoded by WP_015313073.1 or WP_015313370.1 or VPBB_RS00130 or VPBB_RS10280.
- 3-Oxotetradecanoyl-CoA + proton + Nicotinamide adenine dinucleotide - reduced <=> (S)-3-Hydroxytetradecanoyl-CoA + Nicotinamide adenine dinucleotide in the cytosol. 3-hydroxyacyl-CoA dehydrogenase (3-oxotetradecanoyl-CoA) (EC 1.1.1.35), encoded by ((VPBB_RS10280 or VPBB_RS00130) and (VPBB_RS20365 or VPBB_RS18075 or VPBB_RS18080 or VPBB_RS20370)) or (VPBB_RS00130 or VPBB_RS10280).
- (S)-3-Hydroxytetradecanoyl-CoA <=> Water + trans-Tetradec-2-enoyl-CoA in the cytosol. 3-hydroxyacyl-CoA dehydratase (3-hydroxytetradecanoyl-CoA) (EC 4.2.1.17), encoded by WP_015313073.1 or WP_015313370.1 or VPBB_RS00130 or VPBB_RS10280.
- 3-oxopalmitoyl-CoA(4-) + proton + Nicotinamide adenine dinucleotide - reduced <=> (S)-3-Hydroxyhexadecanoyl-CoA + Nicotinamide adenine dinucleotide in the cytosol. 3-hydroxyacyl-CoA dehydrogenase (3-oxohexadecanoyl-CoA) (EC 1.1.1.35), encoded by ((VPBB_RS18075 or VPBB_RS20365 or VPBB_RS20370 or VPBB_RS18080) and (VPBB_RS10280 or VPBB_RS00130)) or (VPBB_RS10280 or VPBB_RS00130).
- (S)-3-Hydroxyhexadecanoyl-CoA <=> Water + trans-Hexadec-2-enoyl-CoA in the cytosol. 3-hydroxyacyl-CoA dehydratase (3-hydroxyhexadecanoyl-CoA) (EC 4.2.1.17), encoded by VPBB_RS00130 or VPBB_RS10280 or WP_015313073.1 or WP_015313370.1.
- (3S)-3-Hydroxyadipyl-CoA + Nicotinamide adenine dinucleotide => proton + Nicotinamide adenine dinucleotide - reduced + 3-Oxoadipyl-CoA in the cytosol. 3-hydroxyadipyl-CoA dehydrogenase (NADH) (EC 1.1.1.35), encoded by ((VPBB_RS20370 or VPBB_RS18080 or VPBB_RS18075 or VPBB_RS20365) and (VPBB_RS00130 or VPBB_RS10280)) or (VPBB_RS10280 or VPBB_RS00130).
- arachidyl coenzyme A + Water <=> arachidate + Coenzyme A + proton in the cytosol. Palmitoyl Coenzyme A Hydrolase, encoded by WP_005388315.1.
- docosanoylcoa + Water <=> Coenzyme A + Behenic acid + proton in the cytosol. Palmitoyl Coenzyme A Hydrolase, encoded by VPBB_RS15540 or WP_015312759.1.
- Water + tetracosanoyl-CoA (n-C24:0CoA) <=> Coenzyme A + proton + lignocerate in the cytosol. Palmitoyl Coenzyme A Hydrolase (EC 3.1.2.2), encoded by WP_015312759.1 or VPBB_RS15540.
- Water + nervonyl coenzyme A <=> Coenzyme A + proton + nervonate in the cytosol. RE3237, encoded by VPBB_RS15540 or WP_015312759.1.
- 11-cis-eicosenoyl-CoA + Water <=> Eicosenoic acid + Coenzyme A + proton in the cytosol. RE3238, encoded by WP_015312759.1 or VPBB_RS15540.
- cis-13-docosenoyl-CoA + Water <=> Coenzyme A + docosenoic acid (C22:1) + proton in the cytosol. RE3239, encoded by WP_015312759.1 or VPBB_RS15540.
- 3-Oxostearoyl-ACP + proton + Nicotinamide adenine dinucleotide phosphate - reduced => 3-Hydroxystearoyl-ACP + Nicotinamide adenine dinucleotide phosphate in the cytosol. Fatty Acid Synthase Polyunsaturated Fatty Acid Biosynthesis (EC 2.3.1.85), encoded by WP_021449845.1.
- 10-methyl-3-hydroxy-dodecanoyl-ACP => 10-methyl-trans-dodec-2-enoyl-ACP + Water in the cytosol. 10-methyl-3-hydroxy-dodecanoyl-ACP hydro-lyase (EC 4.2.1.59), no gene assigned.
- 10-methyl-trans-dodec-2-enoyl-ACP + proton + Nicotinamide adenine dinucleotide - reduced => 10-methyl-dodecanoyl-ACP + Nicotinamide adenine dinucleotide in the cytosol. 10-methyl-trans-dodec-2-enoyl-ACPNAD+ oxidoreductase (A-specific) (EC 1.3.1.9), no gene assigned.
- 10-methyl-dodecanoyl-ACP + proton + Malonyl-[acyl-carrier protein] => 12-methyl-3-oxo-tetra-decanoyl-ACP + acyl carrier protein + Carbon dioxide in the cytosol. 10-methyl-dodecanoyl-ACPmalonyl-[acyl-carrier-protein] C-acyltransferase (decarboxylating) (EC 2.3.1.41), encoded by VPBB_RS09595 and (VPBB_RS19625 or VPBB_RS09615).
- 12-methyl-3-oxo-tetra-decanoyl-ACP + proton + Nicotinamide adenine dinucleotide phosphate - reduced <=> 12-methyl-3-hydroxy-tetra-decanoyl-ACP + Nicotinamide adenine dinucleotide phosphate in the cytosol. 12-methyl-3-oxo-tetra-decanoyl-ACPNADP+ oxidoreductase (EC 1.1.1.100), encoded by VPBB_RS09605 or VPBB_RS21175.
- 12-methyl-3-hydroxy-tetra-decanoyl-ACP => 12-methyl-trans-tetra-dec-2-enoyl-ACP + Water in the cytosol. 12-methyl-3-hydroxy-tetra-decanoyl-ACP hydro-lyase (EC 4.2.1.59), no gene assigned.
- 12-methyl-trans-tetra-dec-2-enoyl-ACP + proton + Nicotinamide adenine dinucleotide - reduced => 12-methyl-tetra-decanoyl-ACP + Nicotinamide adenine dinucleotide in the cytosol. 12-methyl-trans-tetra-dec-2-enoyl-ACPNAD+ oxidoreductase (A-specific) (EC 1.3.1.9), no gene assigned.
- 12-methyl-tetra-decanoyl-ACP + proton + Malonyl-[acyl-carrier protein] => 14-methyl-3-oxo-hexa-decanoyl-ACP + acyl carrier protein + Carbon dioxide in the cytosol. 12-methyl-tetra-decanoyl-ACPmalonyl-[acyl-carrier-protein] C-acyltransferase (decarboxylating) (EC 2.3.1.41), encoded by (VPBB_RS19625 or VPBB_RS09615) and VPBB_RS09595.
- 14-methyl-3-oxo-hexa-decanoyl-ACP + proton + Nicotinamide adenine dinucleotide phosphate - reduced <=> 14-methyl-3-hydroxy-hexa-decanoyl-ACP + Nicotinamide adenine dinucleotide phosphate in the cytosol. 14-methyl-3-oxo-hexa-decanoyl-ACPNADP+ oxidoreductase (EC 1.1.1.100), encoded by VPBB_RS09605 or VPBB_RS21175.
- 14-methyl-3-hydroxy-hexa-decanoyl-ACP => 14-methyl-trans-hexa-dec-2-enoyl-ACP + Water in the cytosol. 14-methyl-3-hydroxy-hexa-decanoyl-ACP hydro-lyase (EC 4.2.1.59), no gene assigned.
- 14-methyl-trans-hexa-dec-2-enoyl-ACP + proton + Nicotinamide adenine dinucleotide - reduced => 14-methyl-hexa-decanoyl-ACP + Nicotinamide adenine dinucleotide in the cytosol. 14-methyl-trans-hexa-dec-2-enoyl-ACPNAD+ oxidoreductase (A-specific) (EC 1.3.1.9), no gene assigned.
- acyl carrier protein + Carbon dioxide + Water + Myristoyl-ACP (n-C14:0ACP) + 2 Nicotinamide adenine dinucleotide phosphate => Dodecanoyl-ACP (n-C12:0ACP) + 3 proton + Malonyl-[acyl-carrier protein] + 2 Nicotinamide adenine dinucleotide phosphate - reduced in the cytosol. Fatty-acyl-ACP synthase (n-C14:0ACP), reversed, no gene assigned.
- Dodecanoyl-ACP (n-C12:0ACP) + proton + Malonyl-[acyl-carrier protein] => 3-Oxotetradecanoyl-[acyl-carrier protein] + acyl carrier protein + Carbon dioxide in the cytosol. 3-oxoacyl-[acyl-carrier-protein] synthase (n-C14:0) (EC 2.3.1.41), encoded by ((VPBB_RS09615 or VPBB_RS19625) and VPBB_RS09595) or VPBB_RS10220.
- 3-Oxotetradecanoyl-[acyl-carrier protein] + proton + Nicotinamide adenine dinucleotide phosphate - reduced <=> (R)-3-Hydroxytetradecanoyl-[acyl-carrier protein] + Nicotinamide adenine dinucleotide phosphate in the cytosol. 3-oxoacyl-[acyl-carrier-protein] reductase (n-C14:0) (EC 1.1.1.100), encoded by (VPBB_RS09605 or VPBB_RS21175) or WP_021449845.1.
- proton + Malonyl-[acyl-carrier protein] + Octanoyl-ACP (n-C8:0ACP) => 3-Oxodecanoyl-[acyl-carrier protein] + acyl carrier protein + Carbon dioxide in the cytosol. 3-oxoacyl-[acyl-carrier-protein] synthase (n-C10:0) (EC 2.3.1.41), encoded by ((VPBB_RS09615 or VPBB_RS19625) and VPBB_RS09595) or VPBB_RS10220.
- 3-Oxodecanoyl-[acyl-carrier protein] + proton + Nicotinamide adenine dinucleotide phosphate - reduced <=> (R)-3-Hydroxydecanoyl-[acyl-carrier protein] + Nicotinamide adenine dinucleotide phosphate in the cytosol. 3-oxoacyl-[acyl-carrier-protein] reductase (n-C10:0) (EC 1.1.1.100), encoded by (VPBB_RS21175 or VPBB_RS09605) or WP_021449845.1.
- 10-methyl-undecanoyl-ACP + proton + Malonyl-[acyl-carrier protein] => 12-methyl-3-oxo-tridecanoyl-ACP + acyl carrier protein + Carbon dioxide in the cytosol. 10-methyl-undecanoyl-ACPmalonyl-[acyl-carrier-protein] C-acyltransferase (decarboxylating) (EC 2.3.1.41), encoded by VPBB_RS09595 and (VPBB_RS19625 or VPBB_RS09615).
- 12-methyl-3-oxo-tridecanoyl-ACP + proton + Nicotinamide adenine dinucleotide phosphate - reduced <=> 12-methyl-3-hydroxy-tridecanoyl-ACP + Nicotinamide adenine dinucleotide phosphate in the cytosol. 12-methyl-3-oxo-tridecanoyl-ACPNADP+ oxidoreductase (EC 1.1.1.100), encoded by VPBB_RS21175 or VPBB_RS09605.
- 11-methyl-dodecanoyl-ACP + proton + Malonyl-[acyl-carrier protein] => 13-methyl-3-oxo-tetra-decanoyl-ACP + acyl carrier protein + Carbon dioxide in the cytosol. 11-methyl-dodecanoyl-ACPmalonyl-[acyl-carrier-protein] C-acyltransferase (decarboxylating) (EC 2.3.1.41), encoded by VPBB_RS09595 and (VPBB_RS09615 or VPBB_RS19625).
- 13-methyl-3-oxo-tetra-decanoyl-ACP + proton + Nicotinamide adenine dinucleotide phosphate - reduced <=> 13-methyl-3-hydroxy-tetra-decanoyl-ACP + Nicotinamide adenine dinucleotide phosphate in the cytosol. 13-methyl-3-oxo-tetra-decanoyl-ACPNADP+ oxidoreductase (EC 1.1.1.100), encoded by VPBB_RS21175 or VPBB_RS09605.
- 13-methyl-3-hydroxy-tetra-decanoyl-ACP => 13-methyl-trans-tetra-dec-2-enoyl-ACP + Water in the cytosol. 13-methyl-3-hydroxy-tetra-decanoyl-ACP hydro-lyase (EC 4.2.1.59), no gene assigned.
- 13-methyl-trans-tetra-dec-2-enoyl-ACP + proton + Nicotinamide adenine dinucleotide - reduced => 13-methyl-tetra-decanoyl-ACP + Nicotinamide adenine dinucleotide in the cytosol. 13-methyl-trans-tetra-dec-2-enoyl-ACPNAD+ oxidoreductase (A-specific) (EC 1.3.1.9), no gene assigned.
- 13-methyl-tetra-decanoyl-ACP + proton + Malonyl-[acyl-carrier protein] => 15-methyl-3-oxo-hexa-decanoyl-ACP + acyl carrier protein + Carbon dioxide in the cytosol. 13-methyl-tetra-decanoyl-ACPmalonyl-[acyl-carrier-protein] C-acyltransferase (decarboxylating) (EC 2.3.1.41), encoded by VPBB_RS09595 and (VPBB_RS09615 or VPBB_RS19625).
- 15-methyl-3-oxo-hexa-decanoyl-ACP + proton + Nicotinamide adenine dinucleotide phosphate - reduced <=> 15-methyl-3-hydroxy-hexa-decanoyl-ACP + Nicotinamide adenine dinucleotide phosphate in the cytosol. 15-methyl-3-oxo-hexa-decanoyl-ACPNADP+ oxidoreductase (EC 1.1.1.100), encoded by VPBB_RS21175 or VPBB_RS09605.
- 15-methyl-3-hydroxy-hexa-decanoyl-ACP => 15-methyl-trans-hexa-dec-2-enoyl-ACP + Water in the cytosol. 15-methyl-3-hydroxy-hexa-decanoyl-ACP hydro-lyase (EC 4.2.1.59), no gene assigned.
- 15-methyl-trans-hexa-dec-2-enoyl-ACP + proton + Nicotinamide adenine dinucleotide - reduced => 15-methyl-hexa-decanoyl-ACP + Nicotinamide adenine dinucleotide in the cytosol. 15-methyl-trans-hexa-dec-2-enoyl-ACPNAD+ oxidoreductase (A-specific) (EC 1.3.1.9), no gene assigned.
- Decanoyl-ACP (n-C10:0ACP) + proton + Malonyl-[acyl-carrier protein] => 3-Oxododecanoyl-[acyl-carrier protein] + acyl carrier protein + Carbon dioxide in the cytosol. 3-oxoacyl-[acyl-carrier-protein] synthase (n-C12:0) (EC 2.3.1.41), encoded by ((VPBB_RS09615 or VPBB_RS19625) and VPBB_RS09595) or VPBB_RS10220.
- 3-Oxododecanoyl-[acyl-carrier protein] + proton + Nicotinamide adenine dinucleotide phosphate - reduced <=> (R)-3-Hydroxydodecanoyl-[acyl-carrier protein] + Nicotinamide adenine dinucleotide phosphate in the cytosol. 3-oxoacyl-[acyl-carrier-protein] reductase (n-C12:0) (EC 1.1.1.100), encoded by (VPBB_RS21175 or VPBB_RS09605) or WP_021449845.1.
- 12-methyl-tridecanoyl-ACP + proton + Malonyl-[acyl-carrier protein] => 14-methyl-3-oxo-pentadecanoyl-ACP + acyl carrier protein + Carbon dioxide in the cytosol. 12-methyl-tridecanoyl-ACPmalonyl-[acyl-carrier-protein] C-acyltransferase (decarboxylating) (EC 2.3.1.41), encoded by (VPBB_RS09615 or VPBB_RS19625) and VPBB_RS09595.
- 14-methyl-3-oxo-pentadecanoyl-ACP + proton + Nicotinamide adenine dinucleotide phosphate - reduced <=> 14-methyl-3-hydroxy-pentadecanoyl-ACP + Nicotinamide adenine dinucleotide phosphate in the cytosol. 14-methyl-3-oxo-pentadecanoyl-ACPNADP+ oxidoreductase (EC 1.1.1.100), encoded by VPBB_RS09605 or VPBB_RS21175.
- proton + Malonyl-[acyl-carrier protein] + Myristoyl-ACP (n-C14:0ACP) => 3-Oxohexadecanoyl-[acyl-carrier protein] + acyl carrier protein + Carbon dioxide in the cytosol. 3-oxoacyl-[acyl-carrier-protein] synthase (n-C16:0) (EC 2.3.1.41), encoded by (VPBB_RS09595 and (VPBB_RS19625 or VPBB_RS09615)) or VPBB_RS10220.
- 3-Oxohexadecanoyl-[acyl-carrier protein] + proton + Nicotinamide adenine dinucleotide phosphate - reduced <=> R-3-hydroxypalmitoyl-[acyl-carrier protein] + Nicotinamide adenine dinucleotide phosphate in the cytosol. 3-oxoacyl-[acyl-carrier-protein] reductase (n-C16:0) (EC 1.1.1.100), encoded by (VPBB_RS09605 or VPBB_RS21175) or WP_021449845.1.
- proton + Malonyl-[acyl-carrier protein] + Palmitoyl-ACP (n-C16:0ACP) => 3-Oxooctadecanoyl-[acyl-carrier protein] + acyl carrier protein + Carbon dioxide in the cytosol. 3-oxoacyl-[acyl-carrier-protein] synthase (n-C18:0) (EC 2.3.1.41), encoded by (VPBB_RS09615 or VPBB_RS19625) and VPBB_RS09595.
- 3-Oxooctadecanoyl-[acyl-carrier protein] + proton + Nicotinamide adenine dinucleotide phosphate - reduced <=> (R)-3-Hydroxyoctadecanoyl-[acyl-carrier protein] + Nicotinamide adenine dinucleotide phosphate in the cytosol. 3-oxoacyl-[acyl-carrier-protein] reductase (n-C18:0) (EC 1.1.1.100), encoded by VPBB_RS09605 or VPBB_RS21175.
- 2-methylpropionyl-ACP,isobutyryl-ACP + proton + Malonyl-[acyl-carrier protein] => 4-methyl-3-oxo-pentanoyl-ACP + acyl carrier protein + Carbon dioxide in the cytosol. 2-methylpropionyl-ACPmalonyl-[acyl-carrier-protein] C-acyltransferase (decarboxylating) (EC 2.3.1.41), encoded by (VPBB_RS09615 or VPBB_RS19625) and VPBB_RS09595.
- 4-methyl-3-oxo-pentanoyl-ACP + proton + Nicotinamide adenine dinucleotide phosphate - reduced <=> 4-methyl-3-hydroxy-pentanoyl-ACP + Nicotinamide adenine dinucleotide phosphate in the cytosol. 4-methyl-3-oxo-pentanoyl-ACPNADP+ oxidoreductase (EC 1.1.1.100), encoded by VPBB_RS09605 or VPBB_RS21175.
- 3-methylbutanoyl-ACP,isovaleryl-ACP + proton + Malonyl-[acyl-carrier protein] => 5-methyl-3-oxo-hexanoyl-ACP + acyl carrier protein + Carbon dioxide in the cytosol. 3-methylbutanoyl-ACPmalonyl-[acyl-carrier-protein] C-acyltransferase (decarboxylating) (EC 2.3.1.41), encoded by VPBB_RS09595 and (VPBB_RS09615 or VPBB_RS19625).
- 5-methyl-3-oxo-hexanoyl-ACP + proton + Nicotinamide adenine dinucleotide phosphate - reduced <=> 5-methyl-3-hydroxy-hexanoyl-ACP + Nicotinamide adenine dinucleotide phosphate in the cytosol. 5-methyl-3-oxo-hexanoyl-ACPNADP+ oxidoreductase (EC 1.1.1.100), encoded by VPBB_RS09605 or VPBB_RS21175.
- 5-methyl-3-hydroxy-hexanoyl-ACP => 5-methyl-trans-hex-2-enoyl-ACP + Water in the cytosol. 5-methyl-3-hydroxy-hexanoyl-ACP hydro-lyase (EC 4.2.1.59), no gene assigned.
- 5-methyl-trans-hex-2-enoyl-ACP + proton + Nicotinamide adenine dinucleotide - reduced => 5-methyl-hexanoyl-ACP + Nicotinamide adenine dinucleotide in the cytosol. 5-methyl-trans-hex-2-enoyl-ACPNAD+ oxidoreductase (A-specific) (EC 1.3.1.9), no gene assigned.
- 5-methyl-hexanoyl-ACP + proton + Malonyl-[acyl-carrier protein] => 7-methyl-3-oxo-octanoyl-ACP + acyl carrier protein + Carbon dioxide in the cytosol. 5-methyl-hexanoyl-ACPmalonyl-[acyl-carrier-protein] C-acyltransferase (decarboxylating) (EC 2.3.1.41), encoded by VPBB_RS09595 and (VPBB_RS09615 or VPBB_RS19625).
- 7-methyl-3-oxo-octanoyl-ACP + proton + Nicotinamide adenine dinucleotide phosphate - reduced <=> 7-methyl-3-hydroxy-octanoyl-ACP + Nicotinamide adenine dinucleotide phosphate in the cytosol. 7-methyl-3-oxo-octanoyl-ACPNADP+ oxidoreductase (EC 1.1.1.100), encoded by VPBB_RS09605 or VPBB_RS21175.
- 7-methyl-3-hydroxy-octanoyl-ACP => 7-methyl-trans-oct-2-enoyl-ACP + Water in the cytosol. 7-methyl-3-hydroxy-octanoyl-ACP hydro-lyase (EC 4.2.1.59), no gene assigned.
- 7-methyl-trans-oct-2-enoyl-ACP + proton + Nicotinamide adenine dinucleotide - reduced => 7-methyl-octanoyl-ACP + Nicotinamide adenine dinucleotide in the cytosol. 7-methyl-trans-oct-2-enoyl-ACPNAD+ oxidoreductase (A-specific) (EC 1.3.1.9), no gene assigned.
- 7-methyl-octanoyl-ACP + proton + Malonyl-[acyl-carrier protein] => 9-methyl-3-oxo-decanoyl-ACP + acyl carrier protein + Carbon dioxide in the cytosol. 7-methyl-octanoyl-ACPmalonyl-[acyl-carrier-protein] C-acyltransferase (decarboxylating) (EC 2.3.1.41), encoded by (VPBB_RS19625 or VPBB_RS09615) and VPBB_RS09595.
- 9-methyl-3-oxo-decanoyl-ACP + proton + Nicotinamide adenine dinucleotide phosphate - reduced <=> 9-methyl-3-hydroxy-decanoyl-ACP + Nicotinamide adenine dinucleotide phosphate in the cytosol. 9-methyl-3-oxo-decanoyl-ACPNADP+ oxidoreductase (EC 1.1.1.100), encoded by VPBB_RS09605 or VPBB_RS21175.
- 9-methyl-3-hydroxy-decanoyl-ACP => 9-methyl-trans-dec-2-enoyl-ACP + Water in the cytosol. 9-methyl-3-hydroxy-decanoyl-ACP hydro-lyase (EC 4.2.1.59), no gene assigned.
- 9-methyl-trans-dec-2-enoyl-ACP + proton + Nicotinamide adenine dinucleotide - reduced => 9-methyl-decanoyl-ACP + Nicotinamide adenine dinucleotide in the cytosol. 9-methyl-trans-dec-2-enoyl-ACPNAD+ oxidoreductase (A-specific) (EC 1.3.1.9), no gene assigned.
- 9-methyl-decanoyl-ACP + proton + Malonyl-[acyl-carrier protein] => 11-methyl-3-oxo-dodecanoyl-ACP + acyl carrier protein + Carbon dioxide in the cytosol. 9-methyl-decanoyl-ACPmalonyl-[acyl-carrier-protein] C-acyltransferase (decarboxylating) (EC 2.3.1.41), encoded by VPBB_RS09595 and (VPBB_RS19625 or VPBB_RS09615).
- 11-methyl-3-oxo-dodecanoyl-ACP + proton + Nicotinamide adenine dinucleotide phosphate - reduced <=> 11-methyl-3-hydroxy-dodecanoyl-ACP + Nicotinamide adenine dinucleotide phosphate in the cytosol. 11-methyl-3-oxo-dodecanoyl-ACPNADP+ oxidoreductase (EC 1.1.1.100), encoded by VPBB_RS09605 or VPBB_RS21175.
- 11-methyl-3-hydroxy-dodecanoyl-ACP => 11-methyl-trans-dodec-2-enoyl-ACP + Water in the cytosol. 11-methyl-3-hydroxy-dodecanoyl-ACP hydro-lyase (EC 4.2.1.59), no gene assigned.
- 11-methyl-trans-dodec-2-enoyl-ACP + proton + Nicotinamide adenine dinucleotide - reduced => 11-methyl-dodecanoyl-ACP + Nicotinamide adenine dinucleotide in the cytosol. 11-methyl-trans-dodec-2-enoyl-ACPNAD+ oxidoreductase (A-specific) (EC 1.3.1.9), no gene assigned.
- 2-methylbutanoyl-ACP,2-methylbutyryl-ACP + proton + Malonyl-[acyl-carrier protein] => 4-methyl-3-oxo-hexanoyl-ACP + acyl carrier protein + Carbon dioxide in the cytosol. 4-methyl-3-oxo-hexanoyl-ACPmalonyl-[acyl-carrier-protein] C-acyltransferase (decarboxylating) (EC 2.3.1.41), encoded by (VPBB_RS09615 or VPBB_RS19625) and VPBB_RS09595.
- 4-methyl-3-oxo-hexanoyl-ACP + proton + Nicotinamide adenine dinucleotide phosphate - reduced <=> 4-methyl-3-hydroxy-hexanoyl-ACP + Nicotinamide adenine dinucleotide phosphate in the cytosol. 4-methyl-3-oxo-hexanoyl-ACPNADP+ oxidoreductase (EC 1.1.1.100), encoded by VPBB_RS09605 or VPBB_RS21175.
- 4-methyl-3-hydroxy-hexanoyl-ACP => 4-methyl-trans-hex-2-enoyl-ACP + Water in the cytosol. 4-methyl-3-hydroxy-hexanoyl-ACP hydro-lyase (EC 4.2.1.59), no gene assigned.
- 4-methyl-trans-hex-2-enoyl-ACP + proton + Nicotinamide adenine dinucleotide - reduced => 4-methyl-hexanoyl-ACP + Nicotinamide adenine dinucleotide in the cytosol. 4-methyl-trans-hex-2-enoyl-ACPNAD+ oxidoreductase (A-specific) (EC 1.3.1.9), no gene assigned.
- 4-methyl-hexanoyl-ACP + proton + Malonyl-[acyl-carrier protein] => 6-methyl-3-oxo-octanoyl-ACP + acyl carrier protein + Carbon dioxide in the cytosol. 4-methyl-hexanoyl-ACPmalonyl-[acyl-carrier-protein] C-acyltransferase (decarboxylating) (EC 2.3.1.41), encoded by (VPBB_RS09615 or VPBB_RS19625) and VPBB_RS09595.
- 6-methyl-3-oxo-octanoyl-ACP + proton + Nicotinamide adenine dinucleotide phosphate - reduced <=> 6-methyl-3-hydroxy-octanoyl-ACP + Nicotinamide adenine dinucleotide phosphate in the cytosol. 6-methyl-3-oxo-octanoyl-ACPNADP+ oxidoreductase (EC 1.1.1.100), encoded by VPBB_RS09605 or VPBB_RS21175.
- 6-methyl-3-hydroxy-octanoyl-ACP => 6-methyl-trans-oct-2-enoyl-ACP + Water in the cytosol. 6-methyl-3-hydroxy-octanoyl-ACP hydro-lyase (EC 4.2.1.59), no gene assigned.
- 6-methyl-trans-oct-2-enoyl-ACP + proton + Nicotinamide adenine dinucleotide - reduced => 6-methyl-octanoyl-ACP + Nicotinamide adenine dinucleotide in the cytosol. 6-methyl-trans-oct-2-enoyl-ACPNAD+ oxidoreductase (A-specific) (EC 1.3.1.9), no gene assigned.
- 6-methyl-octanoyl-ACP + proton + Malonyl-[acyl-carrier protein] => 8-methyl-3-oxo-decanoyl-ACP + acyl carrier protein + Carbon dioxide in the cytosol. 6-methyl-octanoyl-ACPmalonyl-[acyl-carrier-protein] C-acyltransferase (decarboxylating) (EC 2.3.1.41), encoded by VPBB_RS09595 and (VPBB_RS19625 or VPBB_RS09615).
- 8-methyl-3-oxo-decanoyl-ACP + proton + Nicotinamide adenine dinucleotide phosphate - reduced <=> 8-methyl-3-hydroxy-decanoyl-ACP + Nicotinamide adenine dinucleotide phosphate in the cytosol. 8-methyl-3-oxo-decanoyl-ACPNADP+ oxidoreductase (EC 1.1.1.100), encoded by VPBB_RS09605 or VPBB_RS21175.
- 8-methyl-3-hydroxy-decanoyl-ACP => 8-methyl-trans-dec-2-enoyl-ACP + Water in the cytosol. 8-methyl-3-hydroxy-decanoyl-ACP hydro-lyase (EC 4.2.1.59), no gene assigned.
- 8-methyl-trans-dec-2-enoyl-ACP + proton + Nicotinamide adenine dinucleotide - reduced => 8-methyl-decanoyl-ACP + Nicotinamide adenine dinucleotide in the cytosol. 8-methyl-trans-dec-2-enoyl-ACPNAD+ oxidoreductase (A-specific) (EC 1.3.1.9), no gene assigned.
- 8-methyl-decanoyl-ACP + proton + Malonyl-[acyl-carrier protein] => 10-methyl-3-oxo-dodecanoyl-ACP + acyl carrier protein + Carbon dioxide in the cytosol. 8-methyl-decanoyl-ACPmalonyl-[acyl-carrier-protein] C-acyltransferase (decarboxylating) (EC 2.3.1.41), encoded by VPBB_RS09595 and (VPBB_RS09615 or VPBB_RS19625).
- 10-methyl-3-oxo-dodecanoyl-ACP + proton + Nicotinamide adenine dinucleotide phosphate - reduced <=> 10-methyl-3-hydroxy-dodecanoyl-ACP + Nicotinamide adenine dinucleotide phosphate in the cytosol. 10-methyl-3-oxo-dodecanoyl-ACPNADP+ oxidoreductase (EC 1.1.1.100), encoded by VPBB_RS09605 or VPBB_RS21175.
- 4-methyl-pentanoyl-ACP + proton + Malonyl-[acyl-carrier protein] => 6-methyl-3-oxo-heptanoyl-ACP + acyl carrier protein + Carbon dioxide in the cytosol. 4-methyl-pentanoyl-ACPmalonyl-[acyl-carrier-protein] C-acyltransferase (decarboxylating) (EC 2.3.1.41), encoded by (VPBB_RS19625 or VPBB_RS09615) and VPBB_RS09595.
- 6-methyl-3-oxo-heptanoyl-ACP + proton + Nicotinamide adenine dinucleotide phosphate - reduced <=> 6-methyl-3-hydroxy-heptanoyl-ACP + Nicotinamide adenine dinucleotide phosphate in the cytosol. 6-methyl-3-oxo-heptanoyl-ACPNADP+ oxidoreductase (EC 1.1.1.100), encoded by VPBB_RS09605 or VPBB_RS21175.
- Butyryl-ACP (n-C4:0ACP) + proton + Malonyl-[acyl-carrier protein] => 3-Oxohexanoyl-[acyl-carrier protein] + acyl carrier protein + Carbon dioxide in the cytosol. 3-oxoacyl-[acyl-carrier-protein] synthase (n-C6:0) (EC 2.3.1.41), encoded by ((VPBB_RS09615 or VPBB_RS19625) and VPBB_RS09595) or VPBB_RS10220.
- 3-Oxohexanoyl-[acyl-carrier protein] + proton + Nicotinamide adenine dinucleotide phosphate - reduced <=> (R)-3-Hydroxyhexanoyl-[acyl-carrier protein] + Nicotinamide adenine dinucleotide phosphate in the cytosol. 3-oxoacyl-[acyl-carrier-protein] reductase (n-C6:0) (EC 1.1.1.100), encoded by (VPBB_RS09605 or VPBB_RS21175) or WP_021449845.1.
- 6-methyl-heptanoyl-ACP + proton + Malonyl-[acyl-carrier protein] => 8-methyl-3-oxo-nonanoyl-ACP + acyl carrier protein + Carbon dioxide in the cytosol. 6-methyl-heptanoyl-ACPmalonyl-[acyl-carrier-protein] C-acyltransferase (decarboxylating) (EC 2.3.1.41), encoded by (VPBB_RS19625 or VPBB_RS09615) and VPBB_RS09595.
- 8-methyl-3-oxo-nonanoyl-ACP + proton + Nicotinamide adenine dinucleotide phosphate - reduced <=> 8-methyl-3-hydroxy-nonanoyl-ACP + Nicotinamide adenine dinucleotide phosphate in the cytosol. 8-methyl-3-oxo-nonanoyl-ACPNADP+ oxidoreductase (EC 1.1.1.100), encoded by VPBB_RS21175 or VPBB_RS09605.
- proton + Hexanoyl-ACP (n-C6:0ACP) + Malonyl-[acyl-carrier protein] => 3-Oxooctanoyl-[acyl-carrier protein] + acyl carrier protein + Carbon dioxide in the cytosol. 3-oxoacyl-[acyl-carrier-protein] synthase (n-C8:0) (EC 2.3.1.41), encoded by ((VPBB_RS09615 or VPBB_RS19625) and VPBB_RS09595) or VPBB_RS10220.
- 3-Oxooctanoyl-[acyl-carrier protein] + proton + Nicotinamide adenine dinucleotide phosphate - reduced <=> (R)-3-Hydroxyoctanoyl-[acyl-carrier protein] + Nicotinamide adenine dinucleotide phosphate in the cytosol. 3-oxoacyl-[acyl-carrier-protein] reductase (n-C8:0) (EC 1.1.1.100), encoded by (VPBB_RS21175 or VPBB_RS09605) or WP_021449845.1.
- 8-methyl-nonanoyl-ACP + proton + Malonyl-[acyl-carrier protein] => 10-methyl-3-oxo-undecanoyl-ACP + acyl carrier protein + Carbon dioxide in the cytosol. 8-methyl-nonanoyl-ACPmalonyl-[acyl-carrier-protein] C-acyltransferase (decarboxylating) (EC 2.3.1.41), encoded by VPBB_RS09595 and (VPBB_RS09615 or VPBB_RS19625).
- 10-methyl-3-oxo-undecanoyl-ACP + proton + Nicotinamide adenine dinucleotide phosphate - reduced <=> 10-methyl-3-hydroxy-undecanoyl-ACP + Nicotinamide adenine dinucleotide phosphate in the cytosol. 10-methyl-3-oxo-undecanoyl-ACPNADP+ oxidoreductase (EC 1.1.1.100), encoded by VPBB_RS21175 or VPBB_RS09605.
- Acetyl-ACP + proton + Malonyl-[acyl-carrier protein] => acyl carrier protein + Acetoacetyl-ACP + Carbon dioxide in the cytosol. beta-ketoacyl-ACP synthase (EC 2.3.1.41), encoded by ((VPBB_RS19625 or VPBB_RS09615) and VPBB_RS09595) or VPBB_RS10220.
- Acetoacetyl-ACP + proton + Nicotinamide adenine dinucleotide phosphate - reduced <=> (3R)-3-Hydroxyacyl-[acyl-carrier protein] + Nicotinamide adenine dinucleotide phosphate in the cytosol. 3-oxoacyl-[acyl-carrier-protein] reductase (n-C4:0) (EC 1.1.1.100), encoded by (VPBB_RS21175 or VPBB_RS09605) or WP_021449845.1.

Subsystem: Fatty acid synthesis